One subsystem of ecModel_batch (SysBioChalmers/EnzymeConstrained_humanModels), a genome-scale metabolic model of Homo sapiens: 12 reactions and 5 genes.

- CO2 + H2O -> pmet_HMR_5407 in the extracellular. (arm), encoded by CA12 or CA2 or NAE1 or CA5B or CA13.
- pmet_HMR_5407 + 6.6138e-11 prot_O43570 -> carbonate in the extracellular. (No1), encoded by CA12.
- carbonate -> pmet_HMR_5407_REV in the extracellular. (reversible) (arm), encoded by CA12 or CA2 or NAE1 or CA5B or CA13.
- 6.6138e-11 prot_O43570 + pmet_HMR_5407_REV -> CO2 + H2O in the extracellular. (reversible) (No1), encoded by CA12.
- 6.6138e-11 prot_P00918 + pmet_HMR_5407_REV -> CO2 + H2O in the extracellular. (reversible) (No2), encoded by CA2.
- 6.6138e-11 prot_Q13564 + pmet_HMR_5407_REV -> CO2 + H2O in the extracellular. (reversible) (No3), encoded by NAE1.
- 6.6138e-11 prot_Q9Y2D0 + pmet_HMR_5407_REV -> CO2 + H2O in the extracellular. (reversible) (No4), encoded by CA5B.
- 6.6138e-11 prot_Q8N1Q1 + pmet_HMR_5407_REV -> CO2 + H2O in the extracellular. (reversible) (No5), encoded by CA13.
- pmet_HMR_5407 + 6.6138e-11 prot_P00918 -> carbonate in the extracellular. (No2), encoded by CA2.
- pmet_HMR_5407 + 6.6138e-11 prot_Q13564 -> carbonate in the extracellular. (No3), encoded by NAE1.
- 6.6138e-11 prot_Q9Y2D0 + pmet_HMR_5407 -> carbonate in the extracellular. (No4), encoded by CA5B.
- pmet_HMR_5407 + 6.6138e-11 prot_Q8N1Q1 -> carbonate in the extracellular. (No5), encoded by CA13.

Genes: CA12, CA2, NAE1, CA5B, CA13

Subsystem: Nitrogen metabolism